Exchange and demand reactions in Fusobacterium varium
Subsystem of 856.21 (emmamglass/Bacterial_Pathogens_GENRE_Database), a genome-scale metabolic model of Fusobacterium varium. It holds 40 reactions.

Boundary reactions, extracellular, both ways: Mn2+; TPP; Mg; 3-Methyl-2-oxobutanoate; K+; Fe2+; Ca2+; Co3+; Na+; Dethiobiotin; ProtoporphyrinogenIX; Nitrite; Squalene 2,3-oxide; H2O; H+; methymenaquinol 7; L-Alanine; L-Arginine; L-Asparagine; L-Aspartate; L-Cysteine; L-Glutamine; L-Glutamate; Glycine; L-Histidine; L-Isoleucine; L-Leucine; L-Lysine; L-Methionine; L-Phenylalanine; L-Proline; L-Serine; L-Threonine; L-Tryptophan; L-Tyrosine; L-Valine; D-Glucose; Co2+; Cl-.
Boundary reactions, cytosol, leaves the system: Biomass.